AGORA 1.03 Bacillus atrophaeus ATCC 49822-1: genome-scale metabolic model of Bacillus atrophaeus ATCC 49822-1
AGORA reconstructs the metabolism of human gut microbes semi-automatically (Magnusdottir et al. 2017, PMID 27893703).

The model has 1665 reactions, 1345 metabolites and 1141 genes. Metabolites by compartment: cytosol 1168, extracellular space 177.

Subsystems (reactions, genes):
- Transport, extracellular: 205, 181
- Exchange/demand reaction: 189, 112
- Glycerophospholipid metabolism: 169, 35
- Fatty acid synthesis: 154, 34
- Cell wall biosynthesis: 77, 44
- Nucleotide interconversion: 67, 48
- Valine, leucine, and isoleucine metabolism: 47, 43
- Arginine and proline metabolism: 35, 43
- Glycolysis/gluconeogenesis: 34, 43
- Methionine and cysteine metabolism: 32, 33
- Folate metabolism: 30, 27
- Pentose phosphate pathway: 27, 29
- Glycine, serine, alanine, and threonine metabolism: 25, 30
- Pyrimidine synthesis: 24, 17
- Citric acid cycle: 23, 23
- Starch and sucrose metabolism: 22, 12
- NAD metabolism: 20, 19
- Pyruvate metabolism: 18, 23
- Peptide metabolism: 18, 4
- Ubiquinone and other terpenoid-quinone biosynthesis: 17, 11
- Reactions with no subsystem: 17, 25
- Terpenoid backbone biosynthesis: 17, 10
- Pyrimidine catabolism: 17, 11
- Butanoate metabolism: 16, 22
- Histidine metabolism: 16, 22
- Pentose and glucuronate interconversions: 14, 23
- Propanoate metabolism: 14, 29
- Vitamin B12 metabolism: 14, 8
- Aminosugar metabolism: 14, 22
- Vitamin B2 metabolism: 14, 16
- Fructose and mannose metabolism: 14, 16
- Purine catabolism: 13, 13
- CoA synthesis: 12, 14
- Glutamate metabolism: 12, 20
- Purine synthesis: 12, 14
- Alanine and aspartate metabolism: 12, 23
- Thiamine metabolism: 12, 14
- Phenylalanine metabolism: 11, 21
- Glyoxylate and dicarboxylate metabolism: 11, 16
- Tryptophan metabolism: 10, 11
- Heme synthesis: 10, 14
- Inositol phosphate metabolism: 9, 7
- Lysine metabolism: 9, 9
- Urea cycle: 9, 10
- Vitamin B6 metabolism: 8, 8
- Fatty acid oxidation: 8, 12
- Biotin metabolism: 7, 10
- Plant polysaccharide degradation: 7, 5
- Galactose metabolism: 7, 13
- Sulfur metabolism: 6, 15
- Oxidative phosphorylation: 6, 13
- Nitrogen metabolism: 6, 6
- Unassigned: 6, 7
- beta-Alanine metabolism: 5, 8
- Glutathione metabolism: 5, 7
- Tyrosine metabolism: 4, 5
- Nucleotide salvage pathway: 4, 4
- Ascorbate and aldarate metabolism: 4, 5
- Cholesterol metabolism: 4, 5
- Tetrahydrobiopterin metabolism: 3, 5
- ROS detoxification: 3, 9
- Benzoate degradation: 2, 3
- Aminobenzoate degradation: 2, 3
- Methane metabolism: 2, 2
- Others: 2, 2
- Nucleotide sugar metabolism: 2, 3
- tRNA Charging: 2, 2
- Miscellaneous: 2, 6
- Squalene and cholesterol synthesis: 2, 2
- Lipopolysaccharide biosynthesis: 2, 2
- Naphthalene degradation: 2, 3
- Bile acid synthesis: 2, 4
- Taurine and hypotaurine metabolism: 1, 2
- O-Glycan degradation: 1, 2
- Vitamin A metabolism: 1, 2
- Lipoate metabolism: 1, 2
- Carbon fixation in photosynthetic organisms: 1, 1
- Biosynthesis of siderophore group nonribosomal peptides: 1, 1
- Selenoamino acid metabolism: 1, 1
- CoA catabolism: 1, 1

Biomass reaction biomass160: 0.0079397 10-Formyltetrahydrofolate + 0.0079397 2-Demethylmenaquinone 8 + 0.0079397 5-Methyltetrahydrofolate + 0.0079397 acyl carrier protein + 0.0018061 Peptidoglycan polymer (n subunits) + 0.0079397 Adenosylcobalamin + 0.0018061 Anteisoheptadecanoyllipoteichoic acid (n=24), linked, unsubstituted + 0.0018061 Anteisoheptadecanoyllipoteichoic acid (n=24), linked, N-acetyl-D-glucosamine + 0.0018061 Anteisoheptadecanoyllipoteichoic acid (n=24), linked, D-alanine substituted + 0.0018061 Anteisoheptadecanoyllipoteichoic acid (n=24), linked, glucose substituted + 0.26756 L-alanine + 0.0079397 S-Adenosyl-L-methionine + 0.1934 L-argininium(1+) + 0.14833 L-asparagine + 0.14833 L-aspartate(1-) + 41.2914 ATP + 0.0079397 calcium(2+) + 0.0079397 Chloride + 0.0085871 cardiolipin (tetraoctadecanoyl, n-C18:0) + 0.0085871 cardiolipin (14-methyl-hexadecanoyl, anteiso-C17) + 0.0085871 cardiolipin (15-methyl-hexadecanoyl, iso-C17) + 0.0079397 Coenzyme A + 0.0079397 Co2+ + 0.026124 CTP + 0.0079397 Cu2+ + 0.056954 L-cysteine + 0.015286 dATP + 0.011589 dCTP + 0.011589 dGTP + DNA replication + 0.015286 dTTP + 0.0079397 Flavin adenine dinucleotide oxidized + 0.0079397 Fe2+ + 0.0079397 Fe3+ + 0.26101 L-glutamine + 0.26101 L-glutamate(1-) + 0.40933 Glycine + 0.0018061 glycerol teichoic acid (n=45), linked, unsubstituted + 0.0018061 glycerol teichoic acid (n=45), linked, D-ala substituted + 0.0018061 glycerol teichoic acid (n=45), linked, glucose substituted + 0.0079397 Reduced glutathione + 0.042403 GTP + 41.257 proton + 0.081948 L-histidine + 0.0018061 Isoheptadecanoyllipoteichoic acid (n=24), linked, unsubstituted + 0.0018061 Isoheptadecanoyllipoteichoic acid (n=24), linked, N-acetyl-D-glucosamine + 0.0018061 Isoheptadecanoyllipoteichoic acid (n=24), linked, D-alanine substituted + 0.0018061 Isoheptadecanoyllipoteichoic acid (n=24), linked, glucose substituted + 0.27043 L-isoleucine + 0.0079397 potassium + 0.34746 L-leucine + 0.3237 L-lysinium(1+) + 0.1135 L-methionine + 0.0079397 magnesium + 0.0079397 Mn2+ + 0.0079397 Menaquinone 8 + 0.0079397 Nicotinamide adenine dinucleotide + 0.0079397 Nicotinamide adenine dinucleotide phosphate + 0.0085871 phosphatidylethanolamine (dioctadecanoyl, n-C18:0) + 0.0085871 Phosphatidylethanolamine (14-methyl-hexadecanoyl, anteiso-C17) + 0.0085871 Phosphatidylethanolamine (15-methyl-hexadecanoyl, iso-C17) + 0.0085871 Phosphatidylglycerol (dioctadecanoyl, n-C18:0) + 0.0085871 Phosphatidylglycerol (14-methyl-hexadecanoyl, anteiso-C17) + 0.0085871 Phosphatidylglycerol (15-methyl-hexadecanoyl, iso-C17) + 0.17619 L-phenylalanine + 0.0079397 Protoheme + 0.16103 L-proline + Protein biosynthesis + 0.0079397 Putrescine + 0.0079397 Pyridoxal 5-phosphate + 0.0079397 Ubiquinone-8 + 0.0079397 Riboflavin + RNA transcription + 0.21675 L-serine + 0.0079397 Siroheme + 0.0079397 sulfate + 0.0079397 Spermidine + 0.0018061 Stearoyllipoteichoic acid (n=24), linked, unsubstituted + 0.0018061 Stearoyllipoteichoic acid (n=24), linked, N-acetyl-D-glucosamine + 0.0018061 Stearoyllipoteichoic acid (n=24), linked, D-alanine substituted + 0.0018061 Stearoyllipoteichoic acid (n=24), linked, glucose substituted + 0.0018061 minor teichoic acid (acetylgalactosamine glucose phosphate, n=30) + 0.0079397 5,6,7,8-Tetrahydrofolate + 0.0079397 Thiamine diphosphate + 0.18684 L-threonine + 0.054496 L-tryptophan + 0.11104 L-tyrosine + 0.0018061 Undecaprenyl diphosphate + 0.028225 UTP + 0.30772 L-valine + 0.0079397 Zinc => 0.0072242 Peptidoglycan polymer (n-1 subunits) + 41.257 ADP + 0.0079397 apoprotein + Produced biomass + 0.0079397 Cobinamide + 0.0079397 5,6-Dimethylbenzimidazole + 45.354 Water + 41.2491 hydrogenphosphate + 0.1849 Diphosphate